One subsystem of AGORA 1.03 Serratia marcescens Db11, a genome-scale metabolic model of Serratia marcescens Db11: 233 reactions and 38 genes (part 1 of 2).

1. 14-methyl-hexa-decanoyl-ACP[acyl-carrier-protein] transferase
   14-methyl-hexa-decanoyl-ACP + CoA <=> acyl carrier protein + fa12coa,Anteiso-C17:0 CoA Anteisoheptadecanoyl-CoA  (cytosol)
   Genes: g.245248.CDS.2966 or g.245248.CDS.1670

2. 2-methylbutanoyl-CoA[acyl-carrier-protein] transferase
   2-methylbutanoyl-CoA(4-) + acyl carrier protein <=> 2-methylbutanoyl-ACP,2-methylbutyryl-ACP + CoA  (cytosol)
   Genes: g.245248.CDS.1670 or g.245248.CDS.2966

3. 12-methyl-tetra-decanoyl-ACP[acyl-carrier-protein] transferase
   12-methyl-tetra-decanoyl-ACP + CoA <=> acyl carrier protein + fa4coa,Anteiso-C15:0 CoA Anteisopentadecanoyl-CoA  (cytosol)
   Genes: g.245248.CDS.1670 or g.245248.CDS.2966

4. 2-methylpropionyl-CoA[acyl-carrier-protein] transferase
   acyl carrier protein + isobutyryl-CoA(4-) <=> 2-methylpropionyl-ACP,isobutyryl-ACP + CoA  (cytosol)
   Genes: g.245248.CDS.2966 or g.245248.CDS.1670

5. 14-methyl-pentadecanoyl-ACP[acyl-carrier-protein] transferase
   14-methyl-pentadecanoyl-ACP + CoA <=> acyl carrier protein + fa6coa,Iso-C16:0 CoA Isohexadecanoyl-CoA  (cytosol)
   Genes: g.245248.CDS.2966 or g.245248.CDS.1670

6. 15-methyl-hexa-decanoyl-ACP[acyl-carrier-protein] transferase
   15-methyl-hexa-decanoyl-ACP + CoA <=> acyl carrier protein + fa11coa, Iso-C17:0 CoA Isoheptadecanoyl-CoA  (cytosol)
   Genes: g.245248.CDS.2966 or g.245248.CDS.1670

7. 13-methyl-tetra-decanoyl-ACP[acyl-carrier-protein] transferase
   13-methyl-tetra-decanoyl-ACP + CoA <=> acyl carrier protein + fa3coa,Iso-C15:0 CoA Isopentadecanoyl-CoA  (cytosol)
   Genes: g.245248.CDS.2966 or g.245248.CDS.1670

8. 12-methyl-tridecanoyl-ACP[acyl-carrier-protein] transferase
   12-methyl-tridecanoyl-ACP + CoA <=> acyl carrier protein + fa1coa,Iso-C14:0 CoA Isotetradecanoyl-CoA  (cytosol)
   Genes: g.245248.CDS.2966 or g.245248.CDS.1670

9. 3-methylbutanoyl-CoA[acyl-carrier-protein] transferase
   acyl carrier protein + Isovaleryl-CoA <=> 3-methylbutanoyl-ACP,isovaleryl-ACP + CoA  (cytosol)
   Genes: g.245248.CDS.1670 or g.245248.CDS.2966

10. hexadecanoyl-ACP[acyl-carrier-protein] transferase
   CoA + Palmitoyl-ACP (n-C16:0ACP) <=> acyl carrier protein + Palmitoyl-CoA (n-C16:0CoA)  (cytosol)
   Genes: g.245248.CDS.1670 or g.245248.CDS.2966

11. stearyl-ACP[acyl-carrier-protein] transferase
   CoA + Octadecanoyl-ACP (n-C18:0ACP) <=> acyl carrier protein + Stearoyl-CoA (n-C18:0CoA)  (cytosol)
   Genes: g.245248.CDS.1670 or g.245248.CDS.2966

12. tetradecanoyl-ACP[acyl-carrier-protein] transferase
   CoA + Myristoyl-ACP (n-C14:0ACP) <=> acyl carrier protein + Tetradecanoyl-CoA (n-C14:0CoA)  (cytosol)
   Genes: g.245248.CDS.2966 or g.245248.CDS.1670

13. myristoyl-1-acylglycerol-3-phosphate O-acyltransferase
   1-tetradecanoyl-sn-glycerol 3-phosphate + Tetradecanoyl-CoA (n-C14:0CoA) => CoA + 1,2-ditetradecanoyl-sn-glycerol 3-phosphate  (cytosol)
   Genes: g.245248.CDS.4345 or g.245248.CDS.3729

14. CDP-diacylglycerol synthetase (n-C14:0), EC 2.7.7.41
   CTP + H+ + 1,2-ditetradecanoyl-sn-glycerol 3-phosphate => CDP-1,2-ditetradecanoylglycerol + Diphosphate  (cytosol)
   Genes: g.245248.CDS.3470

15. CDP-Diacylglycerol pyrophostatase (n-C14:0), EC 3.6.1.26
   CDP-1,2-ditetradecanoylglycerol + H2O => CMP + 2 H+ + 1,2-ditetradecanoyl-sn-glycerol 3-phosphate  (cytosol)
   Genes: g.245248.CDS.3427 or g.245248.CDS.3160 or g.245248.CDS.127

16. Phospholipase A1 (phosphatidate, n-C14:0)
   H2O + 1,2-ditetradecanoyl-sn-glycerol 3-phosphate => 2-tetradecanoyl-sn-glycerol 3-phosphate + tetradecanoate (n-C14:0)  (cytosol)
   Genes: g.245248.CDS.4078

17. Lysophospholipase L2 (2-acylglycerophosphotidate, n-C14:0), EC 3.1.1.5
   2-tetradecanoyl-sn-glycerol 3-phosphate + H2O => Glycerol 3-phosphate + 2 H+ + tetradecanoate (n-C14:0)  (cytosol)
   Genes: g.245248.CDS.878 or (g.245248.CDS.4155 or g.245248.CDS.4008)

18. glycerol-3-phosphate acyltransferase (C12:0), EC 2.3.1.15
   Dodecanoyl-ACP (n-C12:0ACP) + Glycerol 3-phosphate => 1-acyl-sn-glycerol 3-phosphate(2-) + acyl carrier protein  (cytosol)
   Genes: g.245248.CDS.3979 or (g.245248.CDS.1690 and g.245248.CDS.3273)

19. 1-tetradecanoyl-sn-glycerol 3-phosphate O-acyltransferase (n-C12:0), EC 2.3.1.51
   1-acyl-sn-glycerol 3-phosphate(2-) + Dodecanoyl-ACP (n-C12:0ACP) => acyl carrier protein + 1,2-didodecanoyl-sn-glycerol 3-phosphate  (cytosol)
   Genes: g.245248.CDS.3729 or g.245248.CDS.4345

20. CDP-diacylglycerol synthetase (n-C12:0), EC 2.7.7.41
   CTP + H+ + 1,2-didodecanoyl-sn-glycerol 3-phosphate => CDP-1,2-didodecanoylglycerol + Diphosphate  (cytosol)
   Genes: g.245248.CDS.3470

21. CDP-Diacylglycerol pyrophostatase (n-C12:0), EC 3.6.1.26
   CDP-1,2-didodecanoylglycerol + H2O => CMP + 2 H+ + 1,2-didodecanoyl-sn-glycerol 3-phosphate  (cytosol)
   Genes: g.245248.CDS.3427 or g.245248.CDS.3160 or g.245248.CDS.127

22. Phospholipase A1 (phosphatidate, n-C12:0)
   H2O + 1,2-didodecanoyl-sn-glycerol 3-phosphate => 2-dodecanoyl-sn-glycerol 3-phosphate + laurate  (cytosol)
   Genes: g.245248.CDS.4078

23. Lysophospholipase L2 (2-acylglycerophosphotidate, n-C12:0), EC 3.1.1.5
   2-dodecanoyl-sn-glycerol 3-phosphate + H2O => laurate + Glycerol 3-phosphate + 2 H+  (cytosol)
   Genes: g.245248.CDS.878 or (g.245248.CDS.4008 or g.245248.CDS.4155)

24. glycerol-3-phosphate acyltransferase (C14:0), EC 2.3.1.15
   Glycerol 3-phosphate + Myristoyl-ACP (n-C14:0ACP) => 1-tetradecanoyl-sn-glycerol 3-phosphate + acyl carrier protein  (cytosol)
   Genes: g.245248.CDS.3979 or (g.245248.CDS.3273 and g.245248.CDS.1690)

25. 1-tetradecanoyl-sn-glycerol 3-phosphate O-acyltransferase (n-C14:0), EC 2.3.1.51
   1-tetradecanoyl-sn-glycerol 3-phosphate + Myristoyl-ACP (n-C14:0ACP) => acyl carrier protein + 1,2-ditetradecanoyl-sn-glycerol 3-phosphate  (cytosol)
   Genes: g.245248.CDS.4345 or g.245248.CDS.3729

26. Phospholipase A2 (phosphatidate, n-C14:0)
   H2O + 1,2-ditetradecanoyl-sn-glycerol 3-phosphate => 1-tetradecanoyl-sn-glycerol 3-phosphate + H+ + tetradecanoate (n-C14:0)  (cytosol)
   Genes: g.245248.CDS.4078

27. Lysophospholipase L1 (2-acylglycerophosphotidate, n-C14:0)
   1-tetradecanoyl-sn-glycerol 3-phosphate + H2O => Glycerol 3-phosphate + H+ + tetradecanoate (n-C14:0)  (cytosol)
   Genes: g.245248.CDS.878 or (g.245248.CDS.4155 or g.245248.CDS.4008)

28. glycerol-3-phosphate acyltransferase (C14:1), EC 2.3.1.15
   Glycerol 3-phosphate + cis-tetradec-7-enoyl-[acyl-carrier protein] (n-C14:1) => 1-tetradec-7-enoyl-sn-glycerol 3-phosphate + acyl carrier protein  (cytosol)
   Genes: g.245248.CDS.3979 or (g.245248.CDS.1690 and g.245248.CDS.3273)

29. 1-tetradec-7-enoyl-sn-glycerol 3-phosphate O-acyltransferase (n-C14:1), EC 2.3.1.51
   1-tetradec-7-enoyl-sn-glycerol 3-phosphate + cis-tetradec-7-enoyl-[acyl-carrier protein] (n-C14:1) => acyl carrier protein + 1,2-ditetradec-7-enoyl-sn-glycerol 3-phosphate  (cytosol)
   Genes: g.245248.CDS.3729 or g.245248.CDS.4345

30. CDP-diacylglycerol synthetase (n-C14:1), EC 2.7.7.41
   CTP + H+ + 1,2-ditetradec-7-enoyl-sn-glycerol 3-phosphate => CDP-1,2-ditetradec-7-enoylglycerol + Diphosphate  (cytosol)
   Genes: g.245248.CDS.3470

31. CDP-Diacylglycerol pyrophostatase (n-C14:1), EC 3.6.1.26
   CDP-1,2-ditetradec-7-enoylglycerol + H2O => CMP + 2 H+ + 1,2-ditetradec-7-enoyl-sn-glycerol 3-phosphate  (cytosol)
   Genes: g.245248.CDS.3427 or g.245248.CDS.127 or g.245248.CDS.3160

32. Phospholipase A1 (phosphatidate, n-C14:1)
   H2O + 1,2-ditetradec-7-enoyl-sn-glycerol 3-phosphate => 2-tetradec-7-enoyl-sn-glycerol 3-phosphate + tetradecenoate (n-C14:1)  (cytosol)
   Genes: g.245248.CDS.4078

33. Lysophospholipase L2 (2-acylglycerophosphotidate, n-C14:1), EC 3.1.1.5
   2-tetradec-7-enoyl-sn-glycerol 3-phosphate + H2O => Glycerol 3-phosphate + 2 H+ + tetradecenoate (n-C14:1)  (cytosol)
   Genes: g.245248.CDS.878 or (g.245248.CDS.4008 or g.245248.CDS.4155)

34. glycerol-3-phosphate acyltransferase (C16:0), EC 2.3.1.15
   Glycerol 3-phosphate + Palmitoyl-ACP (n-C16:0ACP) => 1-hexadecanoyl-sn-glycerol 3-phosphate + acyl carrier protein  (cytosol)
   Genes: g.245248.CDS.3979 or (g.245248.CDS.3273 and g.245248.CDS.1690)

35. palmitoyl-1-acylglycerol-3-phosphate O-acyltransferase
   1-hexadecanoyl-sn-glycerol 3-phosphate + Palmitoyl-CoA (n-C16:0CoA) => CoA + 1,2-dihexadecanoyl-sn-glycerol 3-phosphate  (cytosol)
   Genes: g.245248.CDS.4345 or g.245248.CDS.3729

36. CDP-diacylglycerol synthetase (n-C16:0), EC 2.7.7.41
   CTP + H+ + 1,2-dihexadecanoyl-sn-glycerol 3-phosphate => CDP-1,2-dihexadecanoylglycerol + Diphosphate  (cytosol)
   Genes: g.245248.CDS.3470

37. CDP-Diacylglycerol pyrophostatase (n-C16:0), EC 3.6.1.26
   CDP-1,2-dihexadecanoylglycerol + H2O => CMP + 2 H+ + 1,2-dihexadecanoyl-sn-glycerol 3-phosphate  (cytosol)
   Genes: g.245248.CDS.3427 or g.245248.CDS.127 or g.245248.CDS.3160

38. Phospholipase A1 (phosphatidate, n-C16:0)
   H2O + 1,2-dihexadecanoyl-sn-glycerol 3-phosphate => 2-hexadecanoyl-sn-glycerol 3-phosphate + Hexadecanoate (n-C16:0)  (cytosol)
   Genes: g.245248.CDS.4078

39. Lysophospholipase L2 (2-acylglycerophosphotidate, n-C16:0), EC 3.1.1.5
   2-hexadecanoyl-sn-glycerol 3-phosphate + H2O => Glycerol 3-phosphate + 2 H+ + Hexadecanoate (n-C16:0)  (cytosol)
   Genes: g.245248.CDS.878 or (g.245248.CDS.4155 or g.245248.CDS.4008)

40. glycerol-3-phosphate acyltransferase (C16:1), EC 2.3.1.15
   Glycerol 3-phosphate + cis-hexadec-9-enoyl-[acyl-carrier protein] (n-C16:1) => 1-hexadec-9-enoyl-sn-glycerol 3-phosphate + acyl carrier protein  (cytosol)
   Genes: g.245248.CDS.3979 or (g.245248.CDS.1690 and g.245248.CDS.3273)

41. 1-hexadec-7-enoyl-sn-glycerol 3-phosphate O-acyltransferase (n-C16:1), EC 2.3.1.51
   1-hexadec-9-enoyl-sn-glycerol 3-phosphate + cis-hexadec-9-enoyl-[acyl-carrier protein] (n-C16:1) => acyl carrier protein + 1,2-dihexadec-9-enoyl-sn-glycerol 3-phosphate  (cytosol)
   Genes: g.245248.CDS.3729 or g.245248.CDS.4345

42. CDP-diacylglycerol synthetase (n-C16:1), EC 2.7.7.41
   CTP + H+ + 1,2-dihexadec-9-enoyl-sn-glycerol 3-phosphate => CDP-1,2-dihexadec-9-enoylglycerol + Diphosphate  (cytosol)
   Genes: g.245248.CDS.3470

43. CDP-Diacylglycerol pyrophostatase (n-C16:1), EC 3.6.1.26
   CDP-1,2-dihexadec-9-enoylglycerol + H2O => CMP + 2 H+ + 1,2-dihexadec-9-enoyl-sn-glycerol 3-phosphate  (cytosol)
   Genes: g.245248.CDS.3427 or g.245248.CDS.127 or g.245248.CDS.3160

44. Phospholipase A1 (phosphatidate, n-C16:1)
   H2O + 1,2-dihexadec-9-enoyl-sn-glycerol 3-phosphate => 2-hexadec-9-enoyl-sn-glycerol 3-phosphate + Hexadecenoate (n-C16:1)  (cytosol)
   Genes: g.245248.CDS.4078

45. Lysophospholipase L2 (2-acylglycerophosphotidate, n-C16:1)
   2-hexadec-9-enoyl-sn-glycerol 3-phosphate + H2O => Glycerol 3-phosphate + 2 H+ + Hexadecenoate (n-C16:1)  (cytosol)
   Genes: g.245248.CDS.878 or (g.245248.CDS.4155 or g.245248.CDS.4008)

46. glycerol-3-phosphate acyltransferase (C18:0), EC 2.3.1.15
   Glycerol 3-phosphate + Octadecanoyl-ACP (n-C18:0ACP) => 1-octadecanoyl-sn-glycerol 3-phosphate + acyl carrier protein  (cytosol)
   Genes: g.245248.CDS.3979 or (g.245248.CDS.1690 and g.245248.CDS.3273)

47. stearoyl-1-acylglycerol-3-phosphate O-acyltransferase
   1-octadecanoyl-sn-glycerol 3-phosphate + Stearoyl-CoA (n-C18:0CoA) => CoA + 1,2-dioctadecanoyl-sn-glycerol 3-phosphate  (cytosol)
   Genes: g.245248.CDS.4345 or g.245248.CDS.3729

48. CDP-diacylglycerol synthetase (n-C18:0), EC 2.7.7.41
   CTP + H+ + 1,2-dioctadecanoyl-sn-glycerol 3-phosphate => CDP-1,2-dioctadecanoylglycerol + Diphosphate  (cytosol)
   Genes: g.245248.CDS.3470

49. CDP-Diacylglycerol pyrophostatase (n-C18:0), EC 3.6.1.26
   CDP-1,2-dioctadecanoylglycerol + H2O => CMP + 2 H+ + 1,2-dioctadecanoyl-sn-glycerol 3-phosphate  (cytosol)
   Genes: g.245248.CDS.3160 or g.245248.CDS.127 or g.245248.CDS.3427

50. Phospholipase A1 (phosphatidate, n-C18:0)
   H2O + 1,2-dioctadecanoyl-sn-glycerol 3-phosphate => 2-octadecanoyl-sn-glycerol 3-phosphate + octadecanoate (n-C18:0)  (cytosol)
   Genes: g.245248.CDS.4078

51. Lysophospholipase L2 (2-acylglycerophosphotidate, n-C18:0), EC 3.1.1.5
   2-octadecanoyl-sn-glycerol 3-phosphate + H2O => Glycerol 3-phosphate + 2 H+ + octadecanoate (n-C18:0)  (cytosol)
   Genes: g.245248.CDS.878 or (g.245248.CDS.4008 or g.245248.CDS.4155)

52. glycerol-3-phosphate acyltransferase (C18:1), EC 2.3.1.15
   Glycerol 3-phosphate + cis-octadec-11-enoyl-[acyl-carrier protein] (n-C18:1) => 1-octadec-11-enoyl-sn-glycerol 3-phosphate + acyl carrier protein  (cytosol)
   Genes: g.245248.CDS.3979 or (g.245248.CDS.1690 and g.245248.CDS.3273)

53. 1-octadec-7-enoyl-sn-glycerol 3-phosphate O-acyltransferase (n-C18:1), EC 2.3.1.51
   1-octadec-11-enoyl-sn-glycerol 3-phosphate + cis-octadec-11-enoyl-[acyl-carrier protein] (n-C18:1) => acyl carrier protein + 1,2-dioctadec-11-enoyl-sn-glycerol 3-phosphate  (cytosol)
   Genes: g.245248.CDS.4345 or g.245248.CDS.3729

54. CDP-diacylglycerol synthetase (n-C18:1), EC 2.7.7.41
   CTP + H+ + 1,2-dioctadec-11-enoyl-sn-glycerol 3-phosphate => CDP-1,2-dioctadec-11-enoylglycerol + Diphosphate  (cytosol)
   Genes: g.245248.CDS.3470

55. CDP-Diacylglycerol pyrophostatase (n-C18:1), EC 3.6.1.26
   CDP-1,2-dioctadec-11-enoylglycerol + H2O => CMP + 2 H+ + 1,2-dioctadec-11-enoyl-sn-glycerol 3-phosphate  (cytosol)
   Genes: g.245248.CDS.3427 or g.245248.CDS.3160 or g.245248.CDS.127

56. Phospholipase A1 (phosphatidate, n-C18:1)
   H2O + 1,2-dioctadec-11-enoyl-sn-glycerol 3-phosphate => 2-octadec-11-enoyl-sn-glycerol 3-phosphate + octadecenoate (n-C18:1)  (cytosol)
   Genes: g.245248.CDS.4078

57. Lysophospholipase L2 (2-acylglycerophosphotidate, n-C18:1)
   2-octadec-11-enoyl-sn-glycerol 3-phosphate + H2O => Glycerol 3-phosphate + 2 H+ + octadecenoate (n-C18:1)  (cytosol)
   Genes: g.245248.CDS.878 or (g.245248.CDS.4155 or g.245248.CDS.4008)

58. anteisopentadecanoyl-glycerol-3-phosphate O-acyltransferase
   fa4coa,Anteiso-C15:0 CoA Anteisopentadecanoyl-CoA + Glycerol 3-phosphate + H+ => 1-anteisopentadecanoyl-sn-glycerol 3-phosphate (12-methyl-tetradecanoyl, anteiso-C15) + CoA  (cytosol)
   Genes: g.245248.CDS.3979 or (g.245248.CDS.3273 and g.245248.CDS.1690)

59. anteisopentadecanoyl-1-acylglycerol-3-phosphate O-acyltransferase
   1-anteisopentadecanoyl-sn-glycerol 3-phosphate (12-methyl-tetradecanoyl, anteiso-C15) + fa4coa,Anteiso-C15:0 CoA Anteisopentadecanoyl-CoA => CoA + H+ + 1,2-dianteisopentadecanoyl-sn-glycerol 3-phosphate (12-methyl-tetradecanoyl, anteiso-C15)  (cytosol)
   Genes: g.245248.CDS.4345 or g.245248.CDS.3729

60. anteisopentadecanoyl-phosphatidate cytidylyltransferase
   CTP + H+ + 1,2-dianteisopentadecanoyl-sn-glycerol 3-phosphate (12-methyl-tetradecanoyl, anteiso-C15) => CDP-1,2-dianteisopentadecanoylglycerol (12-methyl-tetradecanoyl, anteiso-C15) + Diphosphate  (cytosol)
   Genes: g.245248.CDS.3470

61. anteisopentadecanoyl-CDPdiacylglycerolsn-glycerol-3-phosphate 3-phosphatidyltransferase
   CDP-1,2-dianteisopentadecanoylglycerol (12-methyl-tetradecanoyl, anteiso-C15) + Glycerol 3-phosphate => CMP + H+ + Phosphatidylglycerophosphate (12-methyl-tetradecanoyl, anteiso-C15)  (cytosol)
   Genes: g.245248.CDS.1085

62. anteisopentadecanoyl-Phosphatidylglycerophosphate phosphohydrolase
   H2O + Phosphatidylglycerophosphate (12-methyl-tetradecanoyl, anteiso-C15) => Phosphatidylglycerol (12-methyl-tetradecanoyl, anteiso-C15) + phosphate  (cytosol)
   Genes: g.245248.CDS.716 or g.245248.CDS.1672

63. anteisopentadecanoyl-cardiolipin synthase
   2 Phosphatidylglycerol (12-methyl-tetradecanoyl, anteiso-C15) <=> cardiolipin (12-methyl-tetradecanoyl, anteiso-C15) + Glycerol  (cytosol)
   Genes: g.245248.CDS.1751 or g.245248.CDS.1630

64. myristoyl-cardiolipin synthase
   2 Phosphatidylglycerol (ditetradecanoyl, n-C14:0) <=> cardiolipin (tetratetradecanoyl, n-C14:0) + Glycerol  (cytosol)
   Genes: g.245248.CDS.1751 or g.245248.CDS.1630

65. palmitoyl-cardiolipin synthase
   2 Phosphatidylglycerol (dihexadecanoyl, n-C16:0) <=> cardiolipin (tetrahexadecanoyl, n-C16:0) + Glycerol  (cytosol)
   Genes: g.245248.CDS.1630 or g.245248.CDS.1751

66. stearoyl-cardiolipin synthase
   2 Phosphatidylglycerol (dioctadecanoyl, n-C18:0) <=> cardiolipin (tetraoctadecanoyl, n-C18:0) + Glycerol  (cytosol)
   Genes: g.245248.CDS.1751 or g.245248.CDS.1630

67. anteisoheptadecanoyl-cardiolipin synthase
   2 Phosphatidylglycerol (14-methyl-hexadecanoyl, anteiso-C17) <=> cardiolipin (14-methyl-hexadecanoyl, anteiso-C17) + Glycerol  (cytosol)
   Genes: g.245248.CDS.1630 or g.245248.CDS.1751

68. isotetradecanoyl-cardiolipin synthase
   2 Phosphatidylglycerol (12-methyltridecanoyl, iso-C14) <=> cardiolipin (12-methyl-tridecanoyl, iso-C14) + Glycerol  (cytosol)
   Genes: g.245248.CDS.1751 or g.245248.CDS.1630

69. isopentadecanoyl-cardiolipin synthase
   2 Phosphatidylglycerol (13-methyltetradecanoyl, iso-C15) <=> cardiolipin (13-methyl-tetradecanoyl, iso-C15) + Glycerol  (cytosol)
   Genes: g.245248.CDS.1630 or g.245248.CDS.1751

70. isohexadecanoyl-cardiolipin synthase
   2 Phosphatidylglycerol (14-methylpentadecanoyl, iso-C16) <=> cardiolipin (14-methyl-pentadecanoyl, iso-C16) + Glycerol  (cytosol)
   Genes: g.245248.CDS.1751 or g.245248.CDS.1630

71. isoheptadecanoyl-cardiolipin synthase
   2 Phosphatidylglycerol (15-methyl-hexadecanoyl, iso-C17) <=> cardiolipin (15-methyl-hexadecanoyl, iso-C17) + Glycerol  (cytosol)
   Genes: g.245248.CDS.1630 or g.245248.CDS.1751

72. Glycerol dehydrogenase, EC 1.1.1.6
   Glycerol + NAD+ => glycerone + H+ + NADH  (cytosol)
   Genes: g.245248.CDS.3698 or g.245248.CDS.3698

73. dihydroxyacetone kinase, EC 2.7.1.29
   ATP + glycerone => ADP + Dihydroxyacetone phosphate + H+  (cytosol)
   Genes: g.245248.CDS.2570 or g.245248.CDS.2662

74. Alkaline Phosphatase, EC 3.1.3, 3.1.3.1, 3.1.3.2
   Dihydroxyacetone phosphate + H2O => glycerone + phosphate  (cytosol)
   Genes: g.245248.CDS.986 or g.245248.CDS.3021

75. Glycerol-3-Phosphate Dehydrogenase (NAD), EC 1.1.1.8, 1.1.1.94
   Glycerol 3-phosphate + NAD+ <=> Dihydroxyacetone phosphate + H+ + NADH  (cytosol)
   Genes: g.245248.CDS.4157 or g.245248.CDS.4157

76. glycerol-3-phosphate dehydrogenase (NADP), EC 1.1.1.94
   Glycerol 3-phosphate + NADP+ <=> Dihydroxyacetone phosphate + H+ + NADPH  (cytosol)
   Genes: g.245248.CDS.4157 or g.245248.CDS.4157

77. Glycerol Kinase, EC 2.7.1.30
   ATP + Glycerol => ADP + Glycerol 3-phosphate + H+  (cytosol)
   Genes: g.245248.CDS.4191

78. anteisoheptadecanoyl-glycerol-3-phosphate O-acyltransferase
   fa12coa,Anteiso-C17:0 CoA Anteisoheptadecanoyl-CoA + Glycerol 3-phosphate => 1-anteisoheptadecanoyl-sn-glycerol 3-phosphate (14-methyl-hexadecanoyl, anteiso-C17) + CoA  (cytosol)
   Genes: g.245248.CDS.3979 or (g.245248.CDS.1690 and g.245248.CDS.3273)

79. anteisoheptadecanoyl-1-acylglycerol-3-phosphate O-acyltransferase
   1-anteisoheptadecanoyl-sn-glycerol 3-phosphate (14-methyl-hexadecanoyl, anteiso-C17) + fa12coa,Anteiso-C17:0 CoA Anteisoheptadecanoyl-CoA => CoA + 1,2-dianteisoheptadecanoyl-sn-glycerol 3-phosphate (14-methyl-hexadecanoyl, anteiso-C17)  (cytosol)
   Genes: g.245248.CDS.3729 or g.245248.CDS.4345

80. anteisoheptadecanoyl-phosphatidate cytidylyltransferase
   CTP + H+ + 1,2-dianteisoheptadecanoyl-sn-glycerol 3-phosphate (14-methyl-hexadecanoyl, anteiso-C17) => CDP-1,2-dianteisoheptadecanoylglycerol (14-methyl-hexadecanoyl, anteiso-C17) + Diphosphate  (cytosol)
   Genes: g.245248.CDS.3470

81. anteisoheptadecanoyl-CDPdiacylglycerolsn-glycerol-3-phosphate 3-phosphatidyltransferase
   CDP-1,2-dianteisoheptadecanoylglycerol (14-methyl-hexadecanoyl, anteiso-C17) + Glycerol 3-phosphate => CMP + H+ + Phosphatidylglycerophosphate (14-methyl-hexadecanoyl, anteiso-C17)  (cytosol)
   Genes: g.245248.CDS.1085

82. anteisoheptadecanoyl-Phosphatidylglycerophosphate phosphohydrolase
   H2O + Phosphatidylglycerophosphate (14-methyl-hexadecanoyl, anteiso-C17) => Phosphatidylglycerol (14-methyl-hexadecanoyl, anteiso-C17) + phosphate  (cytosol)
   Genes: g.245248.CDS.716 or g.245248.CDS.1672

83. anteisoheptadecanoyl-CDPdiacylglycerol-serine O-phosphatidyltransferase
   CDP-1,2-dianteisoheptadecanoylglycerol (14-methyl-hexadecanoyl, anteiso-C17) + L-serine => CMP + H+ + Phosphatidylserine (14-methyl-hexadecanoyl, anteiso-C17)  (cytosol)
   Genes: g.245248.CDS.3098

84. anteisoheptadecanoyl-phosphatidylserine decarboxylase
   H+ + Phosphatidylserine (14-methyl-hexadecanoyl, anteiso-C17) => CO2 + Phosphatidylethanolamine (14-methyl-hexadecanoyl, anteiso-C17)  (cytosol)
   Genes: g.245248.CDS.4503

85. isotetradecanoyl-glycerol-3-phosphate O-acyltransferase
   Glycerol 3-phosphate + H+ + fa1coa,Iso-C14:0 CoA Isotetradecanoyl-CoA => 1-isotetradecanoyl-sn-glycerol 3-phosphate (12-methyl-tridecanoyl, iso-C14) + CoA  (cytosol)
   Genes: g.245248.CDS.3979 or (g.245248.CDS.3273 and g.245248.CDS.1690)

86. isotetradecanoyl-1-acylglycerol-3-phosphate O-acyltransferase
   1-isotetradecanoyl-sn-glycerol 3-phosphate (12-methyl-tridecanoyl, iso-C14) + fa1coa,Iso-C14:0 CoA Isotetradecanoyl-CoA => CoA + H+ + 1,2-diisotetradecanoyl-sn-glycerol 3-phosphate (12-methyl-tridecanoyl, iso-C14)  (cytosol)
   Genes: g.245248.CDS.4345 or g.245248.CDS.3729

87. isotetradecanoyl-phosphatidate cytidylyltransferase
   CTP + H+ + 1,2-diisotetradecanoyl-sn-glycerol 3-phosphate (12-methyl-tridecanoyl, iso-C14) => CDP-1,2-diisotetradecanoylglycerol (12-methyl-tridecanoyl, iso-C14) + Diphosphate  (cytosol)
   Genes: g.245248.CDS.3470

88. isotetradecanoyl-CDPdiacylglycerolsn-glycerol-3-phosphate 3-phosphatidyltransferase
   CDP-1,2-diisotetradecanoylglycerol (12-methyl-tridecanoyl, iso-C14) + Glycerol 3-phosphate => CMP + H+ + Phosphatidylglycerophosphate (12-methyltridecanoyl, iso-C14)  (cytosol)
   Genes: g.245248.CDS.1085

89. isotetradecanoyl-Phosphatidylglycerophosphate phosphohydrolase
   H2O + Phosphatidylglycerophosphate (12-methyltridecanoyl, iso-C14) => Phosphatidylglycerol (12-methyltridecanoyl, iso-C14) + phosphate  (cytosol)
   Genes: g.245248.CDS.716 or g.245248.CDS.1672

90. isotetradecanoyl-CDPdiacylglycerol-serine O-phosphatidyltransferase
   CDP-1,2-diisotetradecanoylglycerol (12-methyl-tridecanoyl, iso-C14) + L-serine => CMP + H+ + Phosphatidylserine (12-methyl-tridecanoyl, iso-C14)  (cytosol)
   Genes: g.245248.CDS.3098

91. isotetradecanoyl-phosphatidylserine decarboxylase
   H+ + Phosphatidylserine (12-methyl-tridecanoyl, iso-C14) => CO2 + Phosphatidylethanolamine (12-methyl-tridecanoyl, iso-C14)  (cytosol)
   Genes: g.245248.CDS.4503

92. isopentadecanoyl-glycerol-3-phosphate O-acyltransferase
   Glycerol 3-phosphate + H+ + fa3coa,Iso-C15:0 CoA Isopentadecanoyl-CoA => 1-isopentadecanoyl-sn-glycerol 3-phosphate (13-methyl-tetradecanoyl, iso-C15) + CoA  (cytosol)
   Genes: g.245248.CDS.3979 or (g.245248.CDS.1690 and g.245248.CDS.3273)

93. isopentadecanoyl-1-acylglycerol-3-phosphate O-acyltransferase
   1-isopentadecanoyl-sn-glycerol 3-phosphate (13-methyl-tetradecanoyl, iso-C15) + fa3coa,Iso-C15:0 CoA Isopentadecanoyl-CoA => CoA + H+ + 1,2-diisopentadecanoyl-sn-glycerol 3-phosphate (13-methyl-tetradecanoyl, iso-C15)  (cytosol)
   Genes: g.245248.CDS.3729 or g.245248.CDS.4345

94. isopentadecanoyl-phosphatidate cytidylyltransferase
   CTP + H+ + 1,2-diisopentadecanoyl-sn-glycerol 3-phosphate (13-methyl-tetradecanoyl, iso-C15) => CDP-1,2-diisopentadecanoylglycerol (13-methyl-tetradecanoyl, iso-C15) + Diphosphate  (cytosol)
   Genes: g.245248.CDS.3470

95. isopentadecanoyl-CDPdiacylglycerolsn-glycerol-3-phosphate 3-phosphatidyltransferase
   CDP-1,2-diisopentadecanoylglycerol (13-methyl-tetradecanoyl, iso-C15) + Glycerol 3-phosphate => CMP + H+ + Phosphatidylglycerophosphate (13-methyltetradecanoyl, iso-C15)  (cytosol)
   Genes: g.245248.CDS.1085

96. isopentadecanoyl-Phosphatidylglycerophosphate phosphohydrolase
   H2O + Phosphatidylglycerophosphate (13-methyltetradecanoyl, iso-C15) => Phosphatidylglycerol (13-methyltetradecanoyl, iso-C15) + phosphate  (cytosol)
   Genes: g.245248.CDS.716 or g.245248.CDS.1672

97. isopentadecanoyl-CDPdiacylglycerol-serine O-phosphatidyltransferase
   CDP-1,2-diisopentadecanoylglycerol (13-methyl-tetradecanoyl, iso-C15) + L-serine => CMP + H+ + Phosphatidylserine (13-methyl-tetradecanoyl, iso-C15)  (cytosol)
   Genes: g.245248.CDS.3098

98. isopentadecanoyl-phosphatidylserine decarboxylase
   H+ + Phosphatidylserine (13-methyl-tetradecanoyl, iso-C15) => CO2 + Phosphatidylethanolamine (13-methyl-tetradecanoyl, iso-C15)  (cytosol)
   Genes: g.245248.CDS.4503

99. isohexadecanoyl-glycerol-3-phosphate O-acyltransferase
   Glycerol 3-phosphate + H+ + fa6coa,Iso-C16:0 CoA Isohexadecanoyl-CoA => 1-isohexadecanoyl-sn-glycerol 3-phosphate (14-methyl-pentadecanoyl, iso-C16) + CoA  (cytosol)
   Genes: g.245248.CDS.3979 or (g.245248.CDS.1690 and g.245248.CDS.3273)

100. isohexadecanoyl-1-acylglycerol-3-phosphate O-acyltransferase
   1-isohexadecanoyl-sn-glycerol 3-phosphate (14-methyl-pentadecanoyl, iso-C16) + fa6coa,Iso-C16:0 CoA Isohexadecanoyl-CoA => CoA + H+ + 1,2-diisohexadecanoyl-sn-glycerol 3-phosphate (14-methyl-pentadecanoyl, iso-C16)  (cytosol)
   Genes: g.245248.CDS.3729 or g.245248.CDS.4345

101. isohexadecanoyl-phosphatidate cytidylyltransferase
   CTP + H+ + 1,2-diisohexadecanoyl-sn-glycerol 3-phosphate (14-methyl-pentadecanoyl, iso-C16) => CDP-1,2-diisohexadecanoylglycerol (14-methyl-pentadecanoyl, iso-C16) + Diphosphate  (cytosol)
   Genes: g.245248.CDS.3470

102. isohexadecanoyl-CDPdiacylglycerolsn-glycerol-3-phosphate 3-phosphatidyltransferase
   CDP-1,2-diisohexadecanoylglycerol (14-methyl-pentadecanoyl, iso-C16) + Glycerol 3-phosphate => CMP + H+ + Phosphatidylglycerophosphate (14-methylpentadecanoyl, iso-C16)  (cytosol)
   Genes: g.245248.CDS.1085

103. isohexadecanoyl-Phosphatidylglycerophosphate phosphohydrolase
   H2O + Phosphatidylglycerophosphate (14-methylpentadecanoyl, iso-C16) => Phosphatidylglycerol (14-methylpentadecanoyl, iso-C16) + phosphate  (cytosol)
   Genes: g.245248.CDS.716 or g.245248.CDS.1672

104. isohexadecanoyl-CDPdiacylglycerol-serine O-phosphatidyltransferase
   CDP-1,2-diisohexadecanoylglycerol (14-methyl-pentadecanoyl, iso-C16) + L-serine => CMP + H+ + Phosphatidylserine (14-methyl-pentadecanoyl, iso-C16)  (cytosol)
   Genes: g.245248.CDS.3098

105. isohexadecanoyl-phosphatidylserine decarboxylase
   H+ + Phosphatidylserine (14-methyl-pentadecanoyl, iso-C16) => CO2 + Phosphatidylethanolamine (14-methyl-pentadecanoyl, iso-C16)  (cytosol)
   Genes: g.245248.CDS.4503

106. isoheptadecanoyl-glycerol-3-phosphate O-acyltransferase
   Glycerol 3-phosphate + fa11coa, Iso-C17:0 CoA Isoheptadecanoyl-CoA => 1-isoheptadecanoyl-sn-glycerol 3-phosphate (15-methyl-hexadecanoyl, iso-C17) + CoA  (cytosol)
   Genes: g.245248.CDS.3979 or (g.245248.CDS.3273 and g.245248.CDS.1690)

107. isoheptadecanoyl-1-acylglycerol-3-phosphate O-acyltransferase
   1-isoheptadecanoyl-sn-glycerol 3-phosphate (15-methyl-hexadecanoyl, iso-C17) + fa11coa, Iso-C17:0 CoA Isoheptadecanoyl-CoA => CoA + 1,2-diisoheptadecanoyl-sn-glycerol 3-phosphate (15-methyl-hexadecanoyl, iso-C17)  (cytosol)
   Genes: g.245248.CDS.4345 or g.245248.CDS.3729

108. isoheptadecanoyl-phosphatidate cytidylyltransferase
   CTP + H+ + 1,2-diisoheptadecanoyl-sn-glycerol 3-phosphate (15-methyl-hexadecanoyl, iso-C17) => CDP-1,2-diisoheptadecanoylglycerol (15-methyl-hexadecanoyl, iso-C17) + Diphosphate  (cytosol)
   Genes: g.245248.CDS.3470

109. isoheptadecanoyl-CDPdiacylglycerolsn-glycerol-3-phosphate 3-phosphatidyltransferase
   CDP-1,2-diisoheptadecanoylglycerol (15-methyl-hexadecanoyl, iso-C17) + Glycerol 3-phosphate => CMP + H+ + Phosphatidylglycerophosphate (15-methyl-hexadecanoyl, iso-C17)  (cytosol)
   Genes: g.245248.CDS.1085

110. isoheptadecanoyl-Phosphatidylglycerophosphate phosphohydrolase
   H2O + Phosphatidylglycerophosphate (15-methyl-hexadecanoyl, iso-C17) => Phosphatidylglycerol (15-methyl-hexadecanoyl, iso-C17) + phosphate  (cytosol)
   Genes: g.245248.CDS.716 or g.245248.CDS.1672

111. isoheptadecanoyl-CDPdiacylglycerol-serine O-phosphatidyltransferase
   CDP-1,2-diisoheptadecanoylglycerol (15-methyl-hexadecanoyl, iso-C17) + L-serine => CMP + H+ + Phosphatidylserine (15-methyl-hexadecanoyl, iso-C17)  (cytosol)
   Genes: g.245248.CDS.3098

112. isoheptadecanoyl-phosphatidylserine decarboxylase
   H+ + Phosphatidylserine (15-methyl-hexadecanoyl, iso-C17) => CO2 + Phosphatidylethanolamine (15-methyl-hexadecanoyl, iso-C17)  (cytosol)
   Genes: g.245248.CDS.4503

113. glycerol-3-phosphate dehydrogenase (ubiquinone-8)
   Glycerol 3-phosphate + Ubiquinone-8 => Dihydroxyacetone phosphate + Ubiquinol-8  (cytosol)
   Genes: g.245248.CDS.3414 or (g.245248.CDS.4458 and g.245248.CDS.4644)

114. glycerol-3-phosphate dehydrogenase (menaquinone-8)
   Glycerol 3-phosphate + Menaquinone 8 => Dihydroxyacetone phosphate + Menaquinol 8  (cytosol)
   Genes: g.245248.CDS.3414 or (g.245248.CDS.4458 and g.245248.CDS.4644)

Subsystem: Glycerophospholipid metabolism